One subsystem of lane122s000607_bin.1.p (franciscozorrilla/soil_auxo), a genome-scale metabolic model of an organism or community that the file does not name: 6 reactions and 13 genes.
The model file names no subsystems; reactions are grouped by the subsystem or pathway that their identifiers have in BiGG, VMH, KEGG or MetaCyc, so a group may be only a fragment of its pathway.

1. Cytochrome-c oxidase (2 protons translocated) periplasm, EC 1.9.3.1
   2 Ferrocytochrome C [cytosol] + 4 H+ [cytosol] + 0.5 O2 [cytosol] => 2 Ferricytochrome c [cytosol] + H2O [cytosol] + 2 H+ [periplasm]
   Genes: NODE_30_length_9679_cov_2_019267_2 and NODE_537_length_3815_cov_1_710540_4

2. Cytochrome b Cytochrome c electron transfer
   Ferricytochrome c + Ferrocytochrome c C42H53FeN8O6S2 <=> Ferricytochrome b + Ferrocytochrome C  (cytosol)
   Genes: NODE_119_length_6627_cov_3_117405_1

3. Cytochrome b Menaquinone oxidoreductase
   2 Ferricytochrome b [cytosol] + Menaquinol 8 [cytosol] => 2 Ferrocytochrome c C42H53FeN8O6S2 [cytosol] + 2 H+ [periplasm] + Menaquinone 8 [cytosol]

4. Menaquinone:FAD oxidoreductase
   FADH2 + Menaquinone 8 => FAD + Menaquinol 8  (cytosol)
   Genes: NODE_255_length_5203_cov_1_619782_4 or NODE_258_length_5172_cov_1_087733_5 or (NODE_144_length_6295_cov_1_664201_2 and NODE_203_length_5665_cov_1_891732_2) or (NODE_196_length_5747_cov_1_859612_1 and NODE_258_length_5172_cov_1_087733_4 and NODE_258_length_5172_cov_1_087733_5)

5. Menaquinone cytochrome oxidoreductase (periplasmic) 3 proton translocated / 2e-
   2 Ferricytochrome c [cytosol] + H+ [cytosol] + Menaquinol 8 [cytosol] => 2 Ferrocytochrome C [cytosol] + 3 H+ [periplasm] + Menaquinone 8 [cytosol]
   Genes: NODE_1790_length_1828_cov_0_439178_2 or (NODE_633_length_3469_cov_1_334316_1 and NODE_633_length_3469_cov_1_334316_2)

6. Formate Dehydrogenase (menaquinone-8) (periplasm) 2 protons, EC 1.2.2.1
   Formate [periplasm] + 3 H+ [cytosol] + Menaquinone 8 [cytosol] => CO2 [periplasm] + 2 H+ [periplasm] + Menaquinol 8 [cytosol]
   Genes: NODE_2556_length_1052_cov_1_820513_1

Subsystem: Energy Metabolism